EMBL GEMs Methylobacterium radiotolerans JCM 2831: Lipopolysaccharide Biosynthesis / Recycling
Organism: Methylobacterium radiotolerans JCM 2831
11 reactions and 10 genes.
The model file names no subsystems; reactions are grouped by the subsystem or pathway that their identifiers have in BiGG, VMH, KEGG or MetaCyc, so a group may be only a fragment of its pathway.

- D-Arabinose 5-phosphate + H2O + Phosphoenolpyruvate -> 3-Deoxy-D-manno-octulosonate 8-phosphate + Phosphate in the cytosol. 3-deoxy -D-manno-octulosonic -acid 8-phosphate synthase (EC 2.5.1.55), encoded by kdsA.
- H2O + 3-Deoxy-D-manno-octulosonate 8-phosphate -> 3-Deoxy-D-manno-2-octulosonate + Phosphate in the cytosol. 3-deoxy-manno-octulosonate-8-phosphatase (EC 3.1.3.45), no gene assigned.
- CTP + 3-Deoxy-D-manno-2-octulosonate -> CMP-3-deoxy-D-manno-octulosonate + Diphosphate in the cytosol. 3-deoxy-manno-octulosonate cytidylyltransferase (EC 2.7.7.38), encoded by MRAD2831_RS50090.
- CMP-3-deoxy-D-manno-octulosonate + 2,3,2'3'-Tetrakis(beta-hydroxymyristoyl)-D-glucosaminyl-1,6-beta-D-glucosamine 1,4'-bisphosphate -> CMP + H+ + KDO-lipid IV(A) in the cytosol. 3-deoxy-D-manno-octulosonic acid transferase (EC 2.4.99.12), encoded by MRAD2831_RS36425.
- CMP-3-deoxy-D-manno-octulosonate + KDO-lipid IV(A) -> CMP + H+ + KDO(2)-lipid IV(A) in the cytosol. 3-deoxy-D-manno-octulosonic acid transferase (EC 2.4.99.13), encoded by MRAD2831_RS36425.
- (R)-3-Hydroxytetradecanoyl-[acyl-carrier protein] + UDP-N-acetyl-D-glucosamine <-> Acyl carrier protein + UDP-3-O-(3-hydroxytetradecanoyl)-N-acetylglucosamine in the cytosol. UDP-N-acetylglucosamine acyltransferase (EC 2.3.1.129), encoded by lpxA or (MRAD2831_RS41375 and lpxA).
- H2O + UDP-3-O-(3-hydroxytetradecanoyl)-N-acetylglucosamine -> Acetate + UDP-3-O-(3-hydroxytetradecanoyl)-D-glucosamine in the cytosol. UDP-3-O-acetylglucosamine deacetylase (EC 3.5.1.108), encoded by lpxC.
- (R)-3-Hydroxytetradecanoyl-[acyl-carrier protein] + UDP-3-O-(3-hydroxytetradecanoyl)-D-glucosamine -> Acyl carrier protein + H+ + UDP-2,3-bis(3-hydroxytetradecanoyl)glucosamine in the cytosol. UDP-3-O-(3-hydroxymyristoyl)glucosamine acyltransferase (EC 2.3.1.191), encoded by lpxD.
- 2,3-Bis(3-hydroxytetradecanoyl)-beta-D-glucosaminyl 1-phosphate + UDP-2,3-bis(3-hydroxytetradecanoyl)glucosamine -> H+ + Lipid A Disaccharide + UDP in the cytosol. Lipid A disaccaride synthase (EC 2.4.1.182), encoded by lpxB.
- ATP + Lipid A Disaccharide -> ADP + H+ + 2,3,2'3'-Tetrakis(beta-hydroxymyristoyl)-D-glucosaminyl-1,6-beta-D-glucosamine 1,4'-bisphosphate in the cytosol. Tetraacyldisaccharide 4'kinase (EC 2.7.1.130), encoded by lpxK.
- H2O + UDP-2,3-bis(3-hydroxytetradecanoyl)glucosamine -> 2 H+ + 2,3-Bis(3-hydroxytetradecanoyl)-beta-D-glucosaminyl 1-phosphate + UMP in the cytosol. UDP-sugar hydrolase (EC 3.6.1.54), encoded by MRAD2831_RS50195.